SRR9206036.asm1 (Gibbons-Lab/2021_microbiome_course_data): Secondary transporters
Organism: an organism or community that the file does not name
3 reactions and 3 genes.
The model file names no subsystems; reactions are grouped by the subsystem or pathway that their identifiers have in BiGG, VMH, KEGG or MetaCyc, so a group may be only a fragment of its pathway.

1. CAt6
   Calcium [cytosol] + Sodium [extracellular space] <=> Calcium [extracellular space] + Sodium [cytosol]
   Genes: k141_21_58

2. GALt2_3
   Beta D-Galactose [extracellular space] + H+ [extracellular space] => Beta D-Galactose [cytosol] + H+ [cytosol]

3. NAt6
   H+ [extracellular space] + Sodium [extracellular space] => H+ [cytosol] + Sodium [cytosol]
   Genes: k141_34_14 or k141_46_26

Genes: k141_21_58, k141_34_14, k141_46_26